De Novo Triacylglycerol Biosynthesis TG(20:3(8Z,11Z,14Z)/16:1(9Z)/20:3(8Z,11Z,14Z)) (PW162223)

Organism: Bos taurus
Category: Metabolic
Propagated by homology from PW035892

Summary:
A triglyceride (TG, triacylglycerol, TAG, or triacylglyceride) is an ester derived from glycerol and three fatty acids. Triglycerides are the main constituents of body fat in humans and other animals, as well as vegetable fat. They are also present in the blood to enable the bidirectional transference of adipose fat and blood glucose from the liver, and are a major component of human skin oils. (Wikipedia) De novo biosynthesis of triglycerides is also known as the phosphatidic acid pathway, and it is mainly associated with the liver and adipose tissue. All membrane-localized enzymes are coloured dark green in the image. First, dihydroxyacetone phosphate (or glycerone phosphate) from glycolysis is used by the cytosolic enzyme glycerol-3-phosphate dehydrogenase [NAD(+)] to synthesize sn-glycerol 3-phosphate. Second, the mitochondrial outer membrane enzyme glycerol-3-phosphate acyltransferase esterifies an acyl-group to the sn-1 position of sn-glycerol 3-phosphate to form 1-acyl-sn-glycerol 3-phosphate (lysophosphatidic acid or LPA). The next three steps are localized to the endoplasmic reticulum membrane. The enzyme 1-acyl-sn-glycerol-3-phosphate acyltransferase converts LPA into phosphatidic acid (1,2-diacyl-sn-glycerol 3-phosphate) by esterifying an acyl-group to the sn-2 position of the glycerol backbone. Next, magnesium-dependent phosphatidate phosphatase catalyzes the conversion of phosphatidic acid into diacylglycerol. Last, the enzyme diacylglycerol O-acyltransferase synthesizes triacylglycerol from diacylglycerol and a fatty acyl-CoA.

Proteins:
Glycerol-3-phosphate dehydrogenase [NAD(+)], cytoplasmic (GPD1, Q5EA88)

Metabolites:
Coenzyme A; DG(20:3(8Z,11Z,14Z)/16:1(9Z)/0:0); Dihomo-γ-Linolenoyl-CoA; Dihydroxyacetone phosphate; Glycerol 3-phosphate; Hydrogen Ion; LysoPA(20:3(8Z,11Z,14Z)/0:0); NAD; NADH; PA(20:3(8Z,11Z,14Z)/16:1(9Z)); Palmitoleyl-CoA; Phosphate; TG(20:3(8Z,11Z,14Z)/16:1(9Z)/20:3(8Z,11Z,14Z)); Water

Reactions among these elements:
1. Dihydroxyacetone phosphate + NADH => Glycerol 3-phosphate + NAD; enzyme: Glycerol-3-phosphate dehydrogenase [NAD(+)], cytoplasmic (GPD1)
2. Dihomo-γ-Linolenoyl-CoA + Glycerol 3-phosphate => Coenzyme A + LysoPA(20:3(8Z,11Z,14Z)/0:0); enzyme: Glycerol-3-phosphate acyltransferase (GNPAT)
3. LysoPA(20:3(8Z,11Z,14Z)/0:0) + Palmitoleyl-CoA => Coenzyme A + PA(20:3(8Z,11Z,14Z)/16:1(9Z)); enzyme: 1-Acyl-sn-glycerol-3-phosphate acyltransferase
4. PA(20:3(8Z,11Z,14Z)/16:1(9Z)) + Water => DG(20:3(8Z,11Z,14Z)/16:1(9Z)/0:0) + Phosphate; enzyme: Phosphatidate phosphatase
5. DG(20:3(8Z,11Z,14Z)/16:1(9Z)/0:0) + Dihomo-γ-Linolenoyl-CoA => TG(20:3(8Z,11Z,14Z)/16:1(9Z)/20:3(8Z,11Z,14Z)) + Coenzyme A; enzyme: Diacylglycerol O-acyltransferase